# Caprolactam degradation - Paenarthrobacter sp. R1
KEGG pathway phrz00930
Organism: Paenarthrobacter sp. R1 (Prokaryotes > Bacteria > Actinomycetota > Paenarthrobacter)
Projected from a reference pathway through KEGG orthologs, so not all of it need apply to this organism.
Only part of this genome's gene assignments is listed here.
Class: Metabolism > Xenobiotics biodegradation and metabolism

## Reactions
  epsilon-Caprolactone => 6-Hydroxyhexanoic acid. epsilon-Caprolactone + H2O <=> 6-Hydroxyhexanoic acid (R03751, EC 3.1.1.17). Catalysed by gluconolactonase: QN084_14255.
  Adipate semialdehyde => Adipate. Adipate semialdehyde + NADP+ + H2O <=> Adipate + NADPH + H+ (R05099, EC 1.2.1.4). Catalysed by NADP-dependent aldehyde dehydrogenase: QN084_05960.
  5-Carboxy-2-pentenoyl-CoA => (3S)-3-Hydroxyadipyl-CoA. 5-Carboxy-2-pentenoyl-CoA + H2O <=> (3S)-3-Hydroxyadipyl-CoA (R06942, EC 4.2.1.17). Catalysed by enoyl-CoA hydratase: QN084_14070.
